One subsystem of 374_genome (pavan-kumar-s/community_modelling), a genome-scale metabolic model of an organism or community that the file does not name: 8 reactions and 3 genes.

1. 4-hydroxybenzaldehyde:NAD+ oxidoreductase, EC 1.2.1.28
   H2O + NAD + p-Hydroxybenzaldehyde <=> 2 H+ + NADH + 4-Hydroxybenzoate  (cytosol)
   Genes: NODE_2_489650_488361

2. Benzaldehyde:NAD+ oxidoreductase, EC 1.2.1.28
   H2O + NAD + Benzaldehyde <=> 2 H+ + NADH + Benzoate  (cytosol)
   Genes: NODE_2_489650_488361

3. Phenylethylalcohol:NAD+ oxidoreductase, EC 1.1.1.1
   NAD + 2-phenylethanol <=> H+ + NADH + alpha-Tolualdehyde  (cytosol)
   Genes: NODE_1_530191_531333 or NODE_2_490774_489746

4. 4-Hydroxyphenylethanol:NAD+ oxidoreductase, EC 1.1.1.1
   NAD + Tyrosol <=> H+ + NADH + 4-Hydroxyphenylacetaldehyde  (cytosol)
   Genes: NODE_1_530191_531333 or NODE_2_490774_489746

5. p-Methylbenzaldehyde:NADP+ oxidoreductase, EC 1.2.1.7
   H2O + NADP + p-Tolualdehyde <=> 2 H+ + NADPH + Toluate  (cytosol)
   Genes: NODE_2_489650_488361

6. rxn03934, EC 1.2.1.7
   H2O + NADP + o-Tolualdehyde <=> 2 H+ + NADPH + o-Toluate  (cytosol)
   Genes: NODE_2_489650_488361

7. rxn03935, EC 1.2.1.7
   H2O + NADP + m-Tolualdehyde <=> 2 H+ + NADPH + m-toluate  (cytosol)
   Genes: NODE_2_489650_488361

8. 3-hydroxybenzaldehyde:NAD+ oxidoreductase, EC 1.2.1.28
   H2O + NAD + 3-Hydroxybenzaldehyde <=> 2 H+ + NADH + 3-Hydroxybenzoate  (cytosol)
   Genes: NODE_2_489650_488361

Genes: NODE_2_489650_488361, NODE_1_530191_531333, NODE_2_490774_489746

Subsystem: salicin biosynthesis